L-arginine biosynthesis IV (archaebacteria) in Ruminococcaceae bacterium D16
Subsystem of Generated by homology with MetaCyc database (JunGeng/Microbiota-D3), a genome-scale metabolic model of Ruminococcaceae bacterium D16. It holds 5 reactions and 6 genes.

1. [LysW]-L-glutamate 5-phosphate reductase, EC 1.2.1.38
   C-terminal-gamma-(5-phospho-L-glutamyl )-L-glutamate group + NADPH + H+ → C-terminal-gamma-(L-glutamyl 5-semialdehyde)-L-glutamyl group + NADP+ + phosphate  (system)
   Genes: WP_008981650.1

2. carbamoyl phosphate synthase;carbamoyl-phosphate synthetase;carbamoyl phosphate synthetase;glutamine-dependent carbamoyl-phosphate synthase;carbamoyl-phosphate synthase (glutamine-hydrolysing), EC 6.3.5.5
   2 ATP + L-glutamine + hydrogencarbonate + H2O → 2 ADP + carbamoyl phosphate + L-glutamate + 2 H+ + phosphate  (system)
   Genes: WP_008981800.1 or WP_020989928.1

3. L-ornithine carbamoyltransferase;ornithine carbamoyltransferase, catabolic, EC 2.1.3.3
   carbamoyl phosphate + L-ornithine ⇌ L-citrulline + H+ + phosphate  (system)
   Genes: WP_008980301.1

4. arginosuccinate synthetase;argininosuccinate synthase, EC 6.3.4.5
   ATP + L-aspartate + L-citrulline → AMP + L-arginino-succinate + diphosphate + H+  (system)
   Genes: WP_008980297.1

5. argininosuccinate lyase;argininosuccinase, EC 4.3.2.1
   L-arginino-succinate ⇌ L-arginine + fumarate  (system)
   Genes: WP_008980298.1

Genes: WP_008981650.1, WP_008980297.1, WP_008980298.1, WP_008981800.1, WP_020989928.1, WP_008980301.1